# Oxidative Phosphorylation (SMP0424812)

Organism: Serratia marcescens subsp. marcescens Db11
Category: Metabolite Pathway / Metabolic
Propagated by homology from SMP0000936

## Description
The process of oxidative phosphorylation involves multiple interactions of ubiquinone with succinic acid, resulting in a fumaric acid and ubiquinol. Ubiquinone interacts with succinic acid through a succinate:quinone oxidoreductase resulting in a fumaric acid an ubiquinol. This enzyme has various cofactors, ferroheme b, 2FE-2S, FAD, and 3Fe-4S iron-sulfur cluster. Then 2 ubiquinol interact with oxygen and 4 hydrogen ion through a cytochrome bd-I terminal oxidase resulting in a 4 hydrogen ion transferred into the periplasmic space, 2 water returned into the cytoplasm and 2 ubiquinone, which stay in the inner membrane. The ubiquinone interacts with succinic acid through a succinate:quinone oxidoreductase resulting in a fumaric acid an ubiquinol. Then 2 ubiquinol interacts with oxygen and 4 hydrogen ion through a cytochrome bd-II terminal oxidase resulting in a 4 hydrogen ion transferred into the periplasmic space, 2 water returned into the cytoplasm and 2 ubiquinone, which stay in the inner membrane. The ubiquinone interacts with succinic acid through a succinate:quinone oxidoreductase resulting in a fumaric acid an ubiquinol. The 2 ubiquinol interact with oxygen and 8 hydrogen ion through a cytochrome bo terminal oxidase resulting in a 8 hydrogen ion transferred into the periplasmic space, 2 water returned into the cytoplasm and 2 ubiquinone, which stays in the inner membrane. The ubiquinone then interacts with 5 hydrogen ion through a NADH dependent ubiquinone oxidoreductase I resulting in NAD, hydrogen ion released into the periplasmic space and an ubiquinol. The ubiquinol is then processed reacting with oxygen, and 4 hydrogen through a ion cytochrome bd-I terminal oxidase resulting in 4 hydrogen ions released into the periplasmic space, 2 water molecules into the cytoplasm and 2 ubiquinones. The ubiquinone then interacts with 5 hydrogen ion through a NADH dependent ubiquinone oxidoreductase I resulting in NAD, hydrogen ion released into the periplasmic space and an ubiquinol. The 2 ubiquinol interact with oxygen and 8 hydrogen ion through a cytochrome bo terminal oxidase resulting in a 8 hydrogen ion transferred into the periplasmic space, 2 water returned into the cytoplasm and 2 ubiquinone, which stays in the inner membrane.